Fatty acid oxidation in Staphylococcus aureus M1010
Subsystem of AGORA2 Staphylococcus aureus M1010, a genome-scale metabolic model of Staphylococcus aureus M1010, version 2.01. It holds 9 reactions and 8 genes.

reaction | equation | compartment | EC | gene rule | PMID
ACACT2r: acetyl-CoA C-acyltransferase (butanoyl-CoA) (r) | Acetyl-CoA + Butanoyl-CoA <-> 3-Oxohexanoyl-CoA + Coenzyme A | cytosol | 2.3.1.16 | (U53_RS16710 or U53_RS16110 or U53_RS04340) or (U53_RS16710 or U53_RS04340) | -
ACACT3r: acetyl-CoA C-acyltransferase (hexanoyl-CoA) (r) | Acetyl-CoA + Hexanoyl-CoA (n-C6:0CoA) <-> 3-Oxooctanoyl-CoA + Coenzyme A | cytosol | 2.3.1.16 | U53_RS04340 or U53_RS16110 or U53_RS16710 | -
ACACT4r: acetyl-CoA C-acyltransferase (octanoyl-CoA) (r) | Acetyl-CoA + Octanoyl-CoA (n-C8:0CoA) <-> 3-Oxodecanoyl-CoA + Coenzyme A | cytosol | 2.3.1.16 | U53_RS16710 or U53_RS16110 or U53_RS04340 | -
ACACT5r: acetyl-CoA C-acyltransferase (decanoyl-CoA) (r) | Acetyl-CoA + Decanoyl-CoA (n-C10:0CoA) <-> 3-Oxododecanoyl-CoA + Coenzyme A | cytosol | 2.3.1.16 | U53_RS04340 or U53_RS16710 or U53_RS16110 | -
ACACT6r: acetyl-CoA C-acyltransferase (dodecanoyl-CoA) (r) | Acetyl-CoA + Dodecanoyl-CoA (n-C12:0CoA) <-> 3-Oxotetradecanoyl-CoA + Coenzyme A | cytosol | 2.3.1.16 | U53_RS04340 or U53_RS16110 or U53_RS16710 | -
ACACT7r: acetyl-CoA C-acyltransferase (tetradecanoyl-CoA) (r) | Acetyl-CoA + Tetradecanoyl-CoA (n-C14:0CoA) <-> 3-oxopalmitoyl-CoA(4-) + Coenzyme A | cytosol | 2.3.1.16 | U53_RS04340 or U53_RS16110 or U53_RS16710 | -
ACCOAC: Acetyl Coenzyme A Carboxylase | Acetyl-CoA + ATP + Bicarbonate -> ADP + proton + Malonyl-CoA + hydrogenphosphate | cytosol | 6.4.1.2 | U53_RS09525 or U53_RS09530 | -
MCOATA: Malonyl Coenzyme A-Acp Transacylase | acyl carrier protein + Malonyl-CoA <-> Coenzyme A + Malonyl-[acyl-carrier protein] | cytosol | 2.3.1.85 | U53_RS07670 | -
ACOATA: Acetyl Coenzyme A Acp Transacylase | acyl carrier protein + Acetyl-CoA <-> Acetyl-ACP + Coenzyme A | cytosol | 2.3.1.38 | U53_RS06185 and U53_RS06180 | -

Genes: U53_RS16710, U53_RS16110, U53_RS04340, U53_RS09525, U53_RS09530, U53_RS06185, U53_RS06180, U53_RS07670